Fatty acid oxidation in Ureaplasma urealyticum serovar 2 str ATCC 27814
Subsystem of AGORA2 Ureaplasma urealyticum serovar 2 str ATCC 27814, a genome-scale metabolic model of Ureaplasma urealyticum serovar 2 str ATCC 27814, version 2.01. It holds 4 reactions and 1 gene.

1. Acetyl Coenzyme A Carboxylase, EC 6.4.1.2
   Acetyl-CoA + ATP + Bicarbonate => ADP + H+ + Malonyl-CoA + phosphate  (cytosol)

2. Malonyl Coenzyme A-Acp Transacylase, EC 2.3.1.85
   acyl carrier protein + Malonyl-CoA <=> CoA + Malonyl-[acyl-carrier protein]  (cytosol)

3. fatty-acyl-ACP hydrolase, reversed, EC 3.1.4.14
   acyl carrier protein + H+ + octadecanoate (n-C18:0) => H2O + Octadecanoyl-ACP (n-C18:0ACP)  (cytosol)

4. Palmitoyl-CoA:retinol O-acyltransferase
   O2 + Palmitoyl-CoA (n-C16:0CoA) + All-trans-Retinol => Retinyl Palmitate + CoA + H2O  (cytosol)
   Genes: UUR2_RS00400